R_intestinalis_L182 (cumbof/muODE): PWY-8148
Organism: an organism or community that the file does not name
6 reactions and 1 gene.

1. ATP:NAD+ 2'-phosphotransferase (rxn00077_c0), EC 2.7.1.23
   ATP + NAD -> H+ + ADP + NADP  (cytosol)
   Genes: LR027880_1_1702
   KEGG R00104; MetaNetX MNXR101882

2. NAD kinase (GTP) (rxn10056_c0), EC 2.7.1.23
   NAD + GTP -> H+ + NADP + GDP  (cytosol)
   Genes: LR027880_1_1702

3. NAD kinase (dATP) (rxn10057_c0), EC 2.7.1.23
   NAD + dATP -> H+ + NADP + dADP  (cytosol)
   Genes: LR027880_1_1702

4. NAD kinase (dGTP) (rxn10058_c0), EC 2.7.1.23
   NAD + dGTP -> H+ + NADP + dGDP  (cytosol)
   Genes: LR027880_1_1702

5. NAD kinase (dCTP) (rxn10059_c0), EC 2.7.1.23
   NAD + dCTP -> H+ + NADP + dCDP  (cytosol)
   Genes: LR027880_1_1702

6. NAD kinase (dTTP) (rxn10060_c0), EC 2.7.1.23
   NAD + TTP -> H+ + NADP + dTDP  (cytosol)
   Genes: LR027880_1_1702